Path2Models BMID000000140367: Tryptophan metabolism
Organism: Cellulomonas fimi (strain ATCC 484 / DSM 20113 / JCM 1341 / NBRC 15513 / NCIMB 8980 / NCTC 7547)
9 reactions and 12 genes.
The model assigns no subsystems; reactions are grouped by the KEGG pathway of their KEGG reaction, so a group may be only a fragment of its pathway. Arrows are two-way because the pipeline did not curate directions.

1. Acetyl-CoA:acetyl-CoA C-acetyltransferase (MNXR341_i), EC 2.3.1.16, 2.3.1.9
   CoA + acetoacetyl-CoA(4-) ⇌ 2 acetyl-CoA(4-)  (intracellular)
   Genes: Celf_2566 or Celf_2629 or Celf_3001 or Celf_3194
   KEGG R00238

2. R02670 (MNXR46091_i), EC 1.11.1.21, 1.11.1.6
   2 H(+) + 2 hydrogen peroxide + 2 superoxide + Cinnavalininate ⇌ 2 3-hydroxyanthranilate + 4 dioxygen  (intracellular)
   Genes: Celf_1643
   KEGG R02670

3. 2-oxoadipate dehydrogenase complex (MNXR103_i), EC 1.2.1.52, 1.2.4.2, 1.8.1.4, 2.3.1.61
   CoA + 2-oxoadipate(2-) + NAD(+) ⇌ NADH(2-) + CO(2) + glutaryl-CoA(5-)  (intracellular)
   Genes: Celf_2655
   KEGG R01933

4. Glutaryl-CoA:(acceptor) 2,3-oxidoreductase (decarboxylating) (MNXR58248_i), EC 1.3.8.6, 1.3.99.7
   CO(2) + crotonoyl-CoA(4-) + a reduced electron-transfer flavoprotein ⇌ Electron-transferring flavoprotein + glutaryl-CoA(5-)  (intracellular)
   Genes: Celf_2630
   KEGG R02488

5. 2-Amino-3-carboxymuconate semialdehyde carboxy-lyase (MNXR55825_i), EC 4.1.1.45
   2 H(+) + cis,cis-2-amino-3-(3-oxoprop-1-enyl)but-2-enedioate ⇌ CO(2) + 2-aminomuconic 6-semialdehyde  (intracellular)
   Genes: Celf_2999
   KEGG R04323

6. R04293 (MNXR4558_i)
   H2O + quinolinate(2-) ⇌ cis,cis-2-amino-3-(3-oxoprop-1-enyl)but-2-enedioate  (intracellular)
   KEGG R04293

7. Indole-3-acetamide amidohydrolase (MNXR55042_i), EC 3.5.1.4
   H2O + indole-3-acetamide ⇌ NH4(+) + indole-3-acetate  (intracellular)
   Genes: MetaCyc_GJFK_2773_MONOMER
   KEGG R03096

8. 3-Indoleacetonitrile aminohydrolase (MNXR3912_i), EC 3.5.5.1
   H(+) + indole-3-acetonitrile + 2 H2O ⇌ H(+) + NH4(+) + indole-3-acetate  (intracellular)
   Genes: MetaCyc_GJFK_1472_MONOMER or MetaCyc_GJFK_2983_MONOMER
   KEGG R03093

9. (S)-3-Hydroxybutanoyl-CoA hydro-lyase (MNXR1863_i), EC 4.2.1.-, 4.2.1.116, 4.2.1.17, 4.2.1.55
   H2O + crotonoyl-CoA(4-) ⇌ (S)-3-hydroxybutanoyl-CoA(4-)  (intracellular)
   Genes: MetaCyc_GJFK_2154_MONOMER
   KEGG R03026

Genes: Celf_2566, Celf_2629, Celf_3001, Celf_3194, Celf_2630, Celf_1643, Celf_2655, Celf_2999, MetaCyc_GJFK_2773_MONOMER, MetaCyc_GJFK_2154_MONOMER, MetaCyc_GJFK_1472_MONOMER, MetaCyc_GJFK_2983_MONOMER